Nucleotide metabolism - Helicobacter pylori SouthAfrica7
KEGG pathway hes01232
Organism: Helicobacter pylori SouthAfrica7 (Prokaryotes > Bacteria > Campylobacterota > Helicobacter)
Genes are placed on KEGG's reference pathway by orthology. The organism may not use every step.
Class: Pathway map

Deoxyribonucleotide biosynthesis, ADP/GDP/CDP/UDP => dATP/dGTP/dCTP/dUTP (module M00053, complete in this genome):
1. ADP => dADP. dADP + Thioredoxin disulfide + H2O <=> Thioredoxin + ADP (R02017, EC 1.17.4.1). Catalysed by ribonucleoside-diphosphate reductase alpha chain: HPSA_03230; ribonucleoside-diphosphate reductase beta chain: nrdF (HPSA_05285).
2. dADP <=> dATP. ATP + dADP <=> ADP + dATP (R01137, EC 2.7.4.6). Catalysed by nucleoside-diphosphate kinase: ndk (HPSA_00995).
3. New starting compound: GDP => dGDP. dGDP + Thioredoxin disulfide + H2O <=> GDP + Thioredoxin (R02019, EC 1.17.4.1). Catalysed by ribonucleoside-diphosphate reductase alpha chain: HPSA_03230; ribonucleoside-diphosphate reductase beta chain: nrdF.
4. dGDP <=> dGTP. ATP + dGDP <=> ADP + dGTP (R01857, EC 2.7.4.6). Catalysed by nucleoside-diphosphate kinase: ndk.
5. New starting compound: CDP => dCDP. dCDP + Thioredoxin disulfide + H2O <=> Thioredoxin + CDP (R02024, EC 1.17.4.1). Catalysed by ribonucleoside-diphosphate reductase alpha chain: HPSA_03230; ribonucleoside-diphosphate reductase beta chain: nrdF.
6. dCDP <=> dCTP. ATP + dCDP <=> ADP + dCTP (R02326, EC 2.7.4.6). Catalysed by nucleoside-diphosphate kinase: ndk.
7. New starting compound: UDP <=> dUDP. dUDP + Thioredoxin disulfide + H2O <=> Thioredoxin + UDP (R02018, EC 1.17.4.1). Catalysed by ribonucleoside-diphosphate reductase alpha chain: HPSA_03230; ribonucleoside-diphosphate reductase beta chain: nrdF.
8. dUDP <=> dUTP. ATP + dUDP <=> ADP + dUTP (R02331, EC 2.7.4.6). Catalysed by nucleoside-diphosphate kinase: ndk.

Pyrimidine deoxyribonucleotide biosynthesis, UDP => dTTP (module M00938, complete in this genome):
1. UDP <=> dUDP. Reaction R02018 (HPSA_03230, nrdF), as in step 7 of module M00053.
2. dUDP <=> dUTP. Reaction R02331 (ndk), as in step 8 of module M00053.
3. dUTP => dUMP. dUTP + H2O <=> dUMP + Diphosphate (R02100, EC 3.6.1.23). Catalysed by dUTP diphosphatase: dut (HPSA_04190).
4. dUMP => dTMP. 5,10-Methylenetetrahydrofolate + dUMP + NADPH + H+ <=> Tetrahydrofolate + dTMP + NADP+ (R06613, EC 2.1.1.148). Catalysed by thymidylate synthase (FAD): thyX (HPSA_07320).
5. dTMP => dTDP. ATP + dTMP <=> ADP + dTDP (R02094, EC 2.7.4.9). Catalysed by dTMP kinase: tmk (HPSA_07005).
6. dTDP <=> dTTP. ATP + dTDP <=> ADP + dTTP (R02093, EC 2.7.4.6). Catalysed by nucleoside-diphosphate kinase: ndk.

Guanine ribonucleotide biosynthesis, IMP => GDP,GTP (module M00050, complete in this genome):
1. IMP => Xanthosine 5'-phosphate. IMP + NAD+ + H2O <=> Xanthosine 5'-phosphate + NADH + H+ (R01130, EC 1.1.1.205). Catalysed by IMP dehydrogenase: HPSA_04025.
2. Xanthosine 5'-phosphate => GMP. ATP + Xanthosine 5'-phosphate + Ammonia <=> AMP + Diphosphate + GMP (R01230, EC 6.3.5.2). Catalysed by GMP synthase (glutamine-hydrolysing): guaA (HPSA_05045). Alternatively: ATP + Xanthosine 5'-phosphate + L-Glutamine + H2O <=> AMP + Diphosphate + GMP + L-Glutamate (R01231, EC 6.3.5.2). Catalysed by GMP synthase (glutamine-hydrolysing): guaA.
3. GMP <=> GDP. ATP + GMP <=> ADP + GDP (R00332, EC 2.7.4.8). Catalysed by guanylate kinase: gmk (HPSA_01630).
4. GDP <=> GTP. ATP + GDP <=> ADP + GTP (R00330, EC 2.7.4.6). Catalysed by nucleoside-diphosphate kinase: ndk.

Pyrimidine ribonucleotide biosynthesis, UMP => UDP/UTP,CDP/CTP (module M00052, complete in this genome):
1. UMP <=> UDP. ATP + UMP <=> ADP + UDP (R00158, EC 2.7.4.22). Catalysed by uridylate kinase: pyrH (HPSA_03735).
2. UDP <=> UTP. ATP + UDP <=> ADP + UTP (R00156, EC 2.7.4.6). Catalysed by nucleoside-diphosphate kinase: ndk.
3. UTP => CTP. ATP + UTP + Ammonia <=> ADP + Orthophosphate + CTP (R00571, EC 6.3.4.2). Catalysed by CTP synthase: pyrG (HPSA_01735). Alternatively: ATP + UTP + L-Glutamine + H2O <=> ADP + Orthophosphate + CTP + L-Glutamate (R00573, EC 6.3.4.2). Catalysed by CTP synthase: pyrG.
4. CTP <=> CDP. ATP + CDP <=> ADP + CTP (R00570, EC 2.7.4.6). Catalysed by nucleoside-diphosphate kinase: ndk.

Adenine ribonucleotide biosynthesis, IMP => ADP,ATP (module M00049, complete in this genome):
1. IMP => N6-(1,2-Dicarboxyethyl)-AMP. GTP + IMP + L-Aspartate <=> GDP + Orthophosphate + N6-(1,2-Dicarboxyethyl)-AMP (R01135, EC 6.3.4.4). Catalysed by adenylosuccinate synthase: HPSA_01290.
2. N6-(1,2-Dicarboxyethyl)-AMP => AMP. N6-(1,2-Dicarboxyethyl)-AMP <=> Fumarate + AMP (R01083, EC 4.3.2.2). Catalysed by adenylosuccinate lyase: HPSA_05410.
3. AMP <=> ADP. ATP + AMP <=> 2 ADP (R00127, EC 2.7.4.3). Catalysed by adenylate kinase: adk (HPSA_02900).
4. ADP <=> ATP. ATP + NDP <=> ADP + Nucleoside triphosphate (R00331, EC 2.7.4.6). Catalysed by nucleoside-diphosphate kinase: ndk.

Guanine ribonucleotide degradation, GMP => Urate (module M00959, partly present):
1. GMP => Guanosine. GMP + H2O <=> Guanosine + Orthophosphate (R01227, EC 3.1.3.5). Catalysed by 5'/3'-nucleotidase: surE (HPSA_04505).
2. Guanosine <=> Guanine. Guanosine + Orthophosphate <=> Guanine + alpha-D-Ribose 1-phosphate (R02147, EC 2.4.2.1). Catalysed by purine-nucleoside phosphorylase: HPSA_05775.
3. Guanine => Xanthine. Reaction R01676. No gene is listed for this step.
4. Xanthine => Urate. Reaction R02103 or R02107. No gene is listed for this step.

Further reactions:
  IMP => Inosine. IMP + H2O <=> Inosine + Orthophosphate (R01126, EC 3.1.3.5). Catalysed by 5'/3'-nucleotidase: surE.
  AMP => Adenosine. AMP + H2O <=> Adenosine + Orthophosphate (R00183, EC 3.1.3.5). Catalysed by 5'/3'-nucleotidase: surE.
  Inosine <=> Hypoxanthine. Inosine + Orthophosphate <=> Hypoxanthine + alpha-D-Ribose 1-phosphate (R01863, EC 2.4.2.1). Catalysed by purine-nucleoside phosphorylase: HPSA_05775.
  Adenine <=> AMP. AMP + Diphosphate <=> Adenine + 5-Phospho-alpha-D-ribose 1-diphosphate (R00190, EC 2.4.2.7). Catalysed by adenine phosphoribosyltransferase: HPSA_02645.
  GMP => IMP. IMP + Ammonia + NADP+ <=> GMP + NADPH + H+ (R01134, EC 1.7.1.7). Catalysed by GMP reductase: HPSA_04145.
  dGMP => Deoxyguanosine. dGMP + H2O <=> Deoxyguanosine + Orthophosphate (R01968, EC 3.1.3.5). Catalysed by 5'/3'-nucleotidase: surE.
  Deoxyguanosine <=> Guanine. Deoxyguanosine + Orthophosphate <=> Guanine + 2-Deoxy-D-ribose 1-phosphate (R01969, EC 2.4.2.1). Catalysed by purine-nucleoside phosphorylase: HPSA_05775.
  Guanine => GMP. GMP + Diphosphate <=> Guanine + 5-Phospho-alpha-D-ribose 1-diphosphate (R01229, EC 2.4.2.22). Catalysed by xanthine phosphoribosyltransferase: HPSA_03515.
  dGMP <=> dGDP. ATP + dGMP <=> ADP + dGDP (R02090, EC 2.7.4.8). Catalysed by guanylate kinase: gmk.
  UMP => Uridine. UMP + H2O <=> Uridine + Orthophosphate (R00963, EC 3.1.3.5). Catalysed by 5'/3'-nucleotidase: surE.
  CMP => Cytidine. CMP + H2O <=> Cytidine + Orthophosphate (R00511, EC 3.1.3.5). Catalysed by 5'/3'-nucleotidase: surE.
  dUMP => dUDP. ATP + dUMP <=> ADP + dUDP (R02098, EC 2.7.4.9). Catalysed by dTMP kinase: tmk.
  dUMP => Deoxyuridine. dUMP + H2O <=> Deoxyuridine + Orthophosphate (R02102, EC 3.1.3.5). Catalysed by 5'/3'-nucleotidase: surE.
  dCMP => Deoxycytidine. dCMP + H2O <=> Deoxycytidine + Orthophosphate (R01664, EC 3.1.3.5). Catalysed by 5'/3'-nucleotidase: surE.
  dCTP => dUTP. dCTP + H2O <=> dUTP + Ammonia (R02325, EC 3.5.4.13). Catalysed by dCTP deaminase: dcd (HPSA_05245).
  dTMP => Thymidine. dTMP + H2O <=> Thymidine + Orthophosphate (R01569, EC 3.1.3.5). Catalysed by 5'/3'-nucleotidase: surE.
  dTTP => dTMP. dTTP + H2O <=> dTMP + Diphosphate (R11323, EC 3.6.1.-). Catalysed by nucleoside triphosphate pyrophosphatase: HPSA_06095.
  Adenosine <=> Adenine. Adenosine + Orthophosphate <=> Adenine + alpha-D-Ribose 1-phosphate (R01561, EC 2.4.2.1). Catalysed by purine-nucleoside phosphorylase: HPSA_05775.
  Xanthine => Xanthosine 5'-phosphate. Xanthosine 5'-phosphate + Diphosphate <=> Xanthine + 5-Phospho-alpha-D-ribose 1-diphosphate (R02142, EC 2.4.2.22). Catalysed by xanthine phosphoribosyltransferase: HPSA_03515.
  Xanthosine 5'-phosphate => Xanthosine. Xanthosine 5'-phosphate + H2O <=> Xanthosine + Orthophosphate (R02719, EC 3.1.3.5). Catalysed by 5'/3'-nucleotidase: surE.
  Xanthosine <=> Xanthine. Xanthosine + Orthophosphate <=> Xanthine + alpha-D-Ribose 1-phosphate (R02297, EC 2.4.2.1). Catalysed by purine-nucleoside phosphorylase: HPSA_05775.
  UTP => UMP. UTP + H2O <=> UMP + Diphosphate (R00662, EC 3.6.1.-). Catalysed by nucleoside triphosphate pyrophosphatase: HPSA_06095.
  CTP => CMP. CTP + H2O <=> CMP + Diphosphate (R00515, EC 3.6.1.-). Catalysed by nucleoside triphosphate pyrophosphatase: HPSA_06095.
  dIDP <=> dITP. ATP + dIDP <=> ADP + dITP (R03530, EC 2.7.4.6). Catalysed by nucleoside-diphosphate kinase: ndk.
  2'-Deoxyinosine 5'-phosphate => Deoxyinosine. 2'-Deoxyinosine 5'-phosphate + H2O <=> Deoxyinosine + Orthophosphate (R12958, EC 3.1.3.5). Catalysed by 5'/3'-nucleotidase: surE.
  Deoxyinosine <=> Hypoxanthine. Deoxyinosine + Orthophosphate <=> Hypoxanthine + 2-Deoxy-D-ribose 1-phosphate (R02748, EC 2.4.2.1). Catalysed by purine-nucleoside phosphorylase: HPSA_05775.
  IDP <=> ITP. ATP + IDP <=> ADP + ITP (R00722, EC 2.7.4.6). Catalysed by nucleoside-diphosphate kinase: ndk.
  dAMP <=> dADP. ATP + dAMP <=> ADP + dADP (R01547, EC 2.7.4.3). Catalysed by adenylate kinase: adk.
  dAMP => Deoxyadenosine. dAMP + H2O <=> Deoxyadenosine + Orthophosphate (R02088, EC 3.1.3.5). Catalysed by 5'/3'-nucleotidase: surE.
  Deoxyadenosine <=> Adenine. Deoxyadenosine + Orthophosphate <=> Adenine + 2-Deoxy-D-ribose 1-phosphate (R02557, EC 2.4.2.1). Catalysed by purine-nucleoside phosphorylase: HPSA_05775.

Modules complete in this genome:
  Adenine ribonucleotide biosynthesis, IMP => ADP,ATP (M00049)
  Guanine ribonucleotide biosynthesis, IMP => GDP,GTP (M00050)
  Pyrimidine ribonucleotide biosynthesis, UMP => UDP/UTP,CDP/CTP (M00052)
  Deoxyribonucleotide biosynthesis, ADP/GDP/CDP/UDP => dATP/dGTP/dCTP/dUTP (M00053)
  Pyrimidine deoxyribonucleotide biosynthesis, UDP => dTTP (M00938)
